# D-Glutamine and D-glutamate metabolism - Shigella flexneri 8401 (serotype 5b)
KEGG pathway sfv00471
Organism: Shigella flexneri 8401 (serotype 5b) (Prokaryotes > Bacteria > Enterobacteria > Shigella)
The steps and any description are KEGG's general ones. This genome's genes are matched to them by orthology.
Class: 09100 Metabolism > 09106 Metabolism of other amino acids

Reactions
* L-Glutamine => L-Glutamate. L-Glutamine + H2O <=> L-Glutamate + Ammonia (R00256, EC 3.5.1.2). Catalysed by glutaminase: yneH (SFV_1583), ybaS (SFV_0458).
* L-Glutamate <=> D-Glutamate (R00260, EC 5.1.1.3). Catalysed by glutamate racemase: murI (SFV_4040), SFV_2500.
* UDP-N-acetylmuramoyl-L-alanine + D-Glutamate => UDP-N-acetylmuramoyl-L-alanyl-D-glutamate. ATP + UDP-N-acetylmuramoyl-L-alanine + D-Glutamate <=> ADP + Orthophosphate + UDP-N-acetylmuramoyl-L-alanyl-D-glutamate (R02783, EC 6.3.2.9). Catalysed by UDP-N-acetylmuramoylalanine--D-glutamate ligase: murD (SFV_0081).
* D-Glutamine => D-Glutamate. D-Glutamine + H2O <=> D-Glutamate + Ammonia (R01579, EC 3.5.1.2). Catalysed by glutaminase: yneH, ybaS.
* UDP-N-acetylmuramate => UDP-N-acetylmuramoyl-L-alanine. ATP + UDP-N-acetylmuramate + L-Alanine <=> ADP + Orthophosphate + UDP-N-acetylmuramoyl-L-alanine (R03193, EC 6.3.2.8). Catalysed by UDP-N-acetylmuramate--alanine ligase: murC (SFV_0084).

Compounds on the reference map, across all species
L-Glutamate; 2-Oxoglutarate; L-Glutamine; D-Glutamate; UDP-N-acetylmuramoyl-L-alanyl-D-glutamate; D-Glutamine; UDP-N-acetylmuramate; UDP-N-acetylmuramoyl-L-alanine; 5-Oxo-D-proline; D-Glutamyl-peptide; 5-D-Glutamyl-D-glutamyl-peptide; Poly-gamma-D-glutamate
